output_pathwaytools_ec042 (PaulineGHG/aucomana): superpathway of glyoxylate cycle and fatty acid degradation
Organism: an organism or community that the file does not name
4 reactions and 9 genes.

- (S)-malate <-> H2O + fumarate in the cytosol. fumarate hydratase class I, anaerobic, encoded by (EC042_1779) or (EC042_0749) or (EC042_1780) or (EC042_4487).
- an electron-transfer quinone + succinate <-> an electron-transfer quinol + fumarate in the cytosol. fumarate reductase, encoded by (EC042_4629) or (EC042_4630).
- (S)-malate + NAD+ <-> oxaloacetate + NADH + H+ in the cytosol. NAD-dependent malic enzyme, encoded by (EC042_3521) or (EC042_1612).
- oxaloacetate + ATP -> phosphoenolpyruvate + ADP + CO2 in the cytosol. phosphoenolpyruvate carboxykinase [ATP], encoded by EC042_3664.